Inositol phosphate metabolism in Barnesiella intestinihominis (metagenomic species pangenome msp_0059)
Subsystem of Gut microbiome atlas model msp_0059, a genome-scale metabolic model of Barnesiella intestinihominis (metagenomic species pangenome msp_0059). It holds 5 reactions.
The model file names no subsystems; reactions are grouped by the subsystem or pathway that their identifiers have in BiGG, VMH, KEGG or MetaCyc, so a group may be only a fragment of its pathway.

1. myo-Inositol 4-phosphate phosphahydrolase, EC 3.1.3.25
   H2O + Inositol 4-phosphate -> Phosphate + H+ + L-Inositol  (cytosol)

2. D-myo-Inositol 1,3,4,5-tetrakisphosphate 3-phosphohydrolase, EC 3.1.3.62
   H2O + Inositol 1,3,4,5-tetrakisphosphate -> Phosphate + H+ + Ins(1,4,5)P3  (cytosol)

3. 1-Phosphatidyl-D-myo-inositol inositolphosphohydrolase, EC 3.1.4.3, 4.6.1.13
   H2O + 1-Phosphatidyl-myo-inositol -> Inositol 1-phosphate + 1,2-Diacyl-sn-glycerol  (cytosol)

4. myo-Inositol 1-phosphate phosphahydrolase, EC 3.1.3.25
   H2O + Inositol 1-phosphate -> Phosphate + H+ + L-Inositol  (cytosol)

5. ATP:1-Phosphatidyl-1D-myo-inositol 4-phosphotransferase, EC 2.7.1.67
   ATP + 1-Phosphatidyl-myo-inositol -> ADP + Phosphatidylinositol 4-phosphate  (cytosol)